Reactions with no subsystem in an organism or community that the file does not name (part 58 of 112)
Subsystem of modelKMX_HSA (edkerk/pcSecYeastSpecies), a genome-scale metabolic model of an organism or community that the file does not name. It holds 17131 reactions and 738 genes.

- 461 ATP + 461 H2O + KLMA 10747 subunit → 461 H+ + 461 ADP + 461 phosphate + 16 L-glycine + 25 L-serine + 33 L-glutamate + 13 L-glutamine + 19 L-aspartate + 23 L-alanine + 18 L-asparagine + 11 L-arginine + 15 L-threonine + 10 L-cysteine + 4 L-tryptophan + 5 L-methionine + 44 L-leucine + 23 L-valine + 16 L-isoleucine + 26 L-lysine + 16 L-proline + 8 L-histidine + 16 L-phenylalanine + 15 L-tyrosine in the cytoplasm. r_KLMA_10747_subunit_degradation, no gene assigned.
- KLMA 10752 peptide → KLMA 10752 folding in the cytoplasm. KLMA_10752 folding into c, no gene assigned.
- KLMA 10752 folding → KLMA 10752 misfolding in the cytoplasm. KLMA_10752 Misfolding, no gene assigned.
- KLMA 10752 misfolding → KLMA 10752 subunit in the cytoplasm. KLMA_10752 Misfolding, no gene assigned.
- 404 ATP + 404 H2O + KLMA 10752 subunit → 404 H+ + 404 ADP + 404 phosphate + 15 L-glycine + 23 L-serine + 21 L-glutamate + 12 L-glutamine + 24 L-aspartate + 22 L-alanine + 14 L-asparagine + 11 L-arginine + 14 L-threonine + 2 L-cysteine + 2 L-tryptophan + 6 L-methionine + 39 L-leucine + 15 L-valine + 27 L-isoleucine + 24 L-lysine + 10 L-proline + 6 L-histidine + 12 L-phenylalanine + 13 L-tyrosine in the cytoplasm. r_KLMA_10752_subunit_degradation, no gene assigned.
- KLMA 10762 peptide → KLMA 10762 translocate 1 in the cytoplasm. KLMA_10762 signal peptide recognition, no gene assigned.
- KLMA 10762 translocate 1 → KLMA 10762 translocate 2 in the cytoplasm. KLMA_10762 signal peptide recognition, no gene assigned.
- 2 H2O + 2 GTP + KLMA 10762 translocate 2 → H+ + 2 phosphate + 2 GDP + KLMA 10762 translocate 3 in the cytoplasm. Biding of KLMA_10762-SRPC-SRC to the translocator SEC61C SRCPC and SRC dissociation, no gene assigned.
- 2 H2O + 2 GTP + KLMA 10762 translocate 2 → H+ + 2 phosphate + 2 GDP + KLMA 10762 translocate 3 in the cytoplasm. Biding of KLMA_10762-SRPC-SRC to the translocator SEC61C alternative SRCPC and SRC dissociation, no gene assigned.
- KLMA 10763 peptide → KLMA 10763 folding in the cytoplasm. KLMA_10763 folding into c, no gene assigned.
- KLMA 10763 folding → KLMA 10763 misfolding in the cytoplasm. KLMA_10763 Misfolding, no gene assigned.
- KLMA 10763 misfolding → KLMA 10763 subunit in the cytoplasm. KLMA_10763 Misfolding, no gene assigned.
- 721 ATP + 721 H2O + KLMA 10763 subunit → 721 H+ + 721 ADP + 721 phosphate + 39 L-glycine + 43 L-serine + 39 L-glutamate + 15 L-glutamine + 27 L-aspartate + 47 L-alanine + 34 L-asparagine + 10 L-arginine + 39 L-threonine + 9 L-tryptophan + 11 L-methionine + 48 L-leucine + 35 L-valine + 32 L-isoleucine + 43 L-lysine + 15 L-proline + 19 L-histidine + 37 L-phenylalanine + 14 L-tyrosine in the cytoplasm. r_KLMA_10763_subunit_degradation, no gene assigned.
- KLMA 10771 peptide → KLMA 10771 folding in the cytoplasm. KLMA_10771 folding into c, no gene assigned.
- KLMA 10771 folding → KLMA 10771 misfolding in the cytoplasm. KLMA_10771 Misfolding, no gene assigned.
- KLMA 10771 misfolding → KLMA 10771 subunit in the cytoplasm. KLMA_10771 Misfolding, no gene assigned.
- 510 ATP + 510 H2O + KLMA 10771 subunit → 510 H+ + 510 ADP + 510 phosphate + 25 L-glycine + 31 L-serine + 25 L-glutamate + 8 L-glutamine + 28 L-aspartate + 29 L-alanine + 23 L-asparagine + 18 L-arginine + 17 L-threonine + 8 L-cysteine + L-tryptophan + 7 L-methionine + 31 L-leucine + 35 L-valine + 33 L-isoleucine + 27 L-lysine + 10 L-proline + 11 L-histidine + 16 L-phenylalanine + 11 L-tyrosine in the cytoplasm. r_KLMA_10771_subunit_degradation, no gene assigned.
- KLMA 10781 peptide → KLMA 10781 folding in the cytoplasm. KLMA_10781 folding into c, no gene assigned.
- KLMA 10781 folding → KLMA 10781 misfolding in the cytoplasm. KLMA_10781 Misfolding, no gene assigned.
- KLMA 10781 misfolding → KLMA 10781 subunit in the cytoplasm. KLMA_10781 Misfolding, no gene assigned.
- 501 ATP + 501 H2O + KLMA 10781 subunit → 501 H+ + 501 ADP + 501 phosphate + 18 L-glycine + 30 L-serine + 26 L-glutamate + 13 L-glutamine + 21 L-aspartate + 28 L-alanine + 22 L-asparagine + 16 L-arginine + 21 L-threonine + 8 L-cysteine + 5 L-tryptophan + 9 L-methionine + 41 L-leucine + 20 L-valine + 34 L-isoleucine + 20 L-lysine + 14 L-proline + 12 L-histidine + 17 L-phenylalanine + 12 L-tyrosine in the cytoplasm. r_KLMA_10781_subunit_degradation, no gene assigned.
- KLMA 10782 peptide → KLMA 10782 translocate 1 in the cytoplasm. KLMA_10782 signal peptide recognition, no gene assigned.
- KLMA 10782 translocate 1 → KLMA 10782 translocate 2 in the cytoplasm. KLMA_10782 signal peptide recognition, no gene assigned.
- 2 H2O + 2 GTP + KLMA 10782 translocate 2 → H+ + 2 phosphate + 2 GDP + KLMA 10782 translocate 3 in the cytoplasm. Biding of KLMA_10782-SRPC-SRC to the translocator SEC61C SRCPC and SRC dissociation, no gene assigned.
- 2 H2O + 2 GTP + KLMA 10782 translocate 2 → H+ + 2 phosphate + 2 GDP + KLMA 10782 translocate 3 in the cytoplasm. Biding of KLMA_10782-SRPC-SRC to the translocator SEC61C alternative SRCPC and SRC dissociation, no gene assigned.
- KLMA 10783 peptide → KLMA 10783 folding in the cytoplasm. KLMA_10783 folding into c, no gene assigned.
- KLMA 10783 folding → KLMA 10783 misfolding in the cytoplasm. KLMA_10783 Misfolding, no gene assigned.
- KLMA 10783 misfolding → KLMA 10783 subunit in the cytoplasm. KLMA_10783 Misfolding, no gene assigned.
- 364 ATP + 364 H2O + KLMA 10783 subunit → 364 H+ + 364 ADP + 364 phosphate + 22 L-glycine + 18 L-serine + 16 L-glutamate + 10 L-glutamine + 10 L-aspartate + 28 L-alanine + 14 L-asparagine + 4 L-arginine + 19 L-threonine + 4 L-cysteine + 5 L-tryptophan + 7 L-methionine + 15 L-leucine + 32 L-valine + 13 L-isoleucine + 21 L-lysine + 13 L-proline + 5 L-histidine + 12 L-phenylalanine + 13 L-tyrosine in the cytoplasm. r_KLMA_10783_subunit_degradation, no gene assigned.
- KLMA 10787 peptide → KLMA 10787 translocate 1 in the cytoplasm. KLMA_10787_Post_translation_PSTA_sec_RAC_complex, no gene assigned.
- ATP + H2O + KLMA 10787 translocate 1 → H+ + ADP + phosphate + KLMA 10787 translocate 2 in the cytoplasm. KLMA_10787_Post_translation_PSTA_sec_Ssa1_Ydj1_Snl1_complex, no gene assigned.
- KLMA 10787 translocate 2 → KLMA 10787 translocate 3 in the cytoplasm. KLMA_10787_Post_translation_PSTA_sec_SEC61SEC63C_complex, no gene assigned.
- KLMA 10788 peptide → KLMA 10788 translocate 1 in the cytoplasm. KLMA_10788 signal peptide recognition, no gene assigned.
- KLMA 10788 translocate 1 → KLMA 10788 translocate 2 in the cytoplasm. KLMA_10788 signal peptide recognition, no gene assigned.
- 2 H2O + 2 GTP + KLMA 10788 translocate 2 → H+ + 2 phosphate + 2 GDP + KLMA 10788 translocate 3 in the cytoplasm. Biding of KLMA_10788-SRPC-SRC to the translocator SEC61C SRCPC and SRC dissociation, no gene assigned.
- 2 H2O + 2 GTP + KLMA 10788 translocate 2 → H+ + 2 phosphate + 2 GDP + KLMA 10788 translocate 3 in the cytoplasm. Biding of KLMA_10788-SRPC-SRC to the translocator SEC61C alternative SRCPC and SRC dissociation, no gene assigned.
- KLMA 10789 peptide → KLMA 10789 translocate 1 in the cytoplasm. KLMA_10789_Post_translation_PSTA_sec_RAC_complex, no gene assigned.
- ATP + H2O + KLMA 10789 translocate 1 → H+ + ADP + phosphate + KLMA 10789 translocate 2 in the cytoplasm. KLMA_10789_Post_translation_PSTA_sec_Ssa1_Ydj1_Snl1_complex, no gene assigned.
- KLMA 10789 translocate 2 → KLMA 10789 translocate 3 in the cytoplasm. KLMA_10789_Post_translation_PSTA_sec_SEC61SEC63C_complex, no gene assigned.
- KLMA 10811 peptide → KLMA 10811 translocate 1 in the cytoplasm. KLMA_10811 signal peptide recognition, no gene assigned.
- KLMA 10811 translocate 1 → KLMA 10811 translocate 2 in the cytoplasm. KLMA_10811 signal peptide recognition, no gene assigned.
- 2 H2O + 2 GTP + KLMA 10811 translocate 2 → H+ + 2 phosphate + 2 GDP + KLMA 10811 translocate 3 in the cytoplasm. Biding of KLMA_10811-SRPC-SRC to the translocator SEC61C SRCPC and SRC dissociation, no gene assigned.
- 2 H2O + 2 GTP + KLMA 10811 translocate 2 → H+ + 2 phosphate + 2 GDP + KLMA 10811 translocate 3 in the cytoplasm. Biding of KLMA_10811-SRPC-SRC to the translocator SEC61C alternative SRCPC and SRC dissociation, no gene assigned.
- KLMA 10818 peptide → KLMA 10818 folding in the cytoplasm. KLMA_10818 folding into c, no gene assigned.
- KLMA 10818 folding → KLMA 10818 misfolding in the cytoplasm. KLMA_10818 Misfolding, no gene assigned.
- KLMA 10818 misfolding → KLMA 10818 subunit in the cytoplasm. KLMA_10818 Misfolding, no gene assigned.
- 273 ATP + 273 H2O + KLMA 10818 subunit → 273 H+ + 273 ADP + 273 phosphate + 8 L-glycine + 13 L-serine + 16 L-glutamate + 14 L-glutamine + 8 L-aspartate + 9 L-alanine + 15 L-asparagine + 6 L-arginine + 9 L-threonine + 4 L-cysteine + L-tryptophan + 6 L-methionine + 20 L-leucine + 13 L-valine + 15 L-isoleucine + 14 L-lysine + 14 L-proline + 5 L-histidine + 15 L-phenylalanine + 6 L-tyrosine in the cytoplasm. r_KLMA_10818_subunit_degradation, no gene assigned.
- KLMA 10819 peptide → KLMA 10819 folding in the cytoplasm. KLMA_10819 folding into c, no gene assigned.
- KLMA 10819 folding → KLMA 10819 misfolding in the cytoplasm. KLMA_10819 Misfolding, no gene assigned.
- KLMA 10819 misfolding → KLMA 10819 subunit in the cytoplasm. KLMA_10819 Misfolding, no gene assigned.
- 574 ATP + 574 H2O + KLMA 10819 subunit → 574 H+ + 574 ADP + 574 phosphate + 28 L-glycine + 34 L-serine + 33 L-glutamate + 16 L-glutamine + 22 L-aspartate + 31 L-alanine + 20 L-asparagine + 14 L-arginine + 20 L-threonine + 7 L-cysteine + 8 L-tryptophan + 9 L-methionine + 41 L-leucine + 30 L-valine + 34 L-isoleucine + 30 L-lysine + 11 L-proline + 14 L-histidine + 21 L-phenylalanine + 20 L-tyrosine in the cytoplasm. r_KLMA_10819_subunit_degradation, no gene assigned.
- KLMA 10831 peptide → KLMA 10831 translocate 1 in the cytoplasm. KLMA_10831 signal peptide recognition, no gene assigned.
- KLMA 10831 translocate 1 → KLMA 10831 translocate 2 in the cytoplasm. KLMA_10831 signal peptide recognition, no gene assigned.
- 2 H2O + 2 GTP + KLMA 10831 translocate 2 → H+ + 2 phosphate + 2 GDP + KLMA 10831 translocate 3 in the cytoplasm. Biding of KLMA_10831-SRPC-SRC to the translocator SEC61C SRCPC and SRC dissociation, no gene assigned.
- 2 H2O + 2 GTP + KLMA 10831 translocate 2 → H+ + 2 phosphate + 2 GDP + KLMA 10831 translocate 3 in the cytoplasm. Biding of KLMA_10831-SRPC-SRC to the translocator SEC61C alternative SRCPC and SRC dissociation, no gene assigned.
- KLMA 10832 peptide → KLMA 10832 folding in the cytoplasm. KLMA_10832 folding into c, no gene assigned.
- KLMA 10832 folding → KLMA 10832 misfolding in the cytoplasm. KLMA_10832 Misfolding, no gene assigned.
- KLMA 10832 misfolding → KLMA 10832 subunit in the cytoplasm. KLMA_10832 Misfolding, no gene assigned.
- 409 ATP + 409 H2O + KLMA 10832 subunit → 409 H+ + 409 ADP + 409 phosphate + 27 L-glycine + 22 L-serine + 20 L-glutamate + 11 L-glutamine + 15 L-aspartate + 20 L-alanine + 17 L-asparagine + 10 L-arginine + 15 L-threonine + 4 L-cysteine + 10 L-methionine + 28 L-leucine + 20 L-valine + 22 L-isoleucine + 23 L-lysine + 17 L-proline + 4 L-histidine + 19 L-phenylalanine + 12 L-tyrosine in the cytoplasm. r_KLMA_10832_subunit_degradation, no gene assigned.
- KLMA 10834 peptide → KLMA 10834 translocate 1 in the cytoplasm. KLMA_10834 signal peptide recognition, no gene assigned.
- KLMA 10834 translocate 1 → KLMA 10834 translocate 2 in the cytoplasm. KLMA_10834 signal peptide recognition, no gene assigned.
- 2 H2O + 2 GTP + KLMA 10834 translocate 2 → H+ + 2 phosphate + 2 GDP + KLMA 10834 translocate 3 in the cytoplasm. Biding of KLMA_10834-SRPC-SRC to the translocator SEC61C SRCPC and SRC dissociation, no gene assigned.
- 2 H2O + 2 GTP + KLMA 10834 translocate 2 → H+ + 2 phosphate + 2 GDP + KLMA 10834 translocate 3 in the cytoplasm. Biding of KLMA_10834-SRPC-SRC to the translocator SEC61C alternative SRCPC and SRC dissociation, no gene assigned.
- KLMA 10836 peptide → KLMA 10836 translocate 1 in the cytoplasm. KLMA_10836_Post_translation_PSTA_sec_RAC_complex, no gene assigned.
- ATP + H2O + KLMA 10836 translocate 1 → H+ + ADP + phosphate + KLMA 10836 translocate 2 in the cytoplasm. KLMA_10836_Post_translation_PSTA_sec_Ssa1_Ydj1_Snl1_complex, no gene assigned.
- KLMA 10836 translocate 2 → KLMA 10836 translocate 3 in the cytoplasm. KLMA_10836_Post_translation_PSTA_sec_SEC61SEC63C_complex, no gene assigned.
- KLMA 20004 peptide → KLMA 20004 translocate 1 in the cytoplasm. KLMA_20004_Post_translation_PSTA_sec_RAC_complex, no gene assigned.
- ATP + H2O + KLMA 20004 translocate 1 → H+ + ADP + phosphate + KLMA 20004 translocate 2 in the cytoplasm. KLMA_20004_Post_translation_PSTA_sec_Ssa1_Ydj1_Snl1_complex, no gene assigned.
- KLMA 20004 translocate 2 → KLMA 20004 translocate 3 in the cytoplasm. KLMA_20004_Post_translation_PSTA_sec_SEC61SEC63C_complex, no gene assigned.
- KLMA 20008 peptide → KLMA 20008 translocate 1 in the cytoplasm. KLMA_20008 signal peptide recognition, no gene assigned.
- KLMA 20008 translocate 1 → KLMA 20008 translocate 2 in the cytoplasm. KLMA_20008 signal peptide recognition, no gene assigned.
- 2 H2O + 2 GTP + KLMA 20008 translocate 2 → H+ + 2 phosphate + 2 GDP + KLMA 20008 translocate 3 in the cytoplasm. Biding of KLMA_20008-SRPC-SRC to the translocator SEC61C SRCPC and SRC dissociation, no gene assigned.
- 2 H2O + 2 GTP + KLMA 20008 translocate 2 → H+ + 2 phosphate + 2 GDP + KLMA 20008 translocate 3 in the cytoplasm. Biding of KLMA_20008-SRPC-SRC to the translocator SEC61C alternative SRCPC and SRC dissociation, no gene assigned.
- KLMA 20009 peptide → KLMA 20009 translocate 1 in the cytoplasm. KLMA_20009_Post_translation_PSTA_sec_RAC_complex, no gene assigned.
- ATP + H2O + KLMA 20009 translocate 1 → H+ + ADP + phosphate + KLMA 20009 translocate 2 in the cytoplasm. KLMA_20009_Post_translation_PSTA_sec_Ssa1_Ydj1_Snl1_complex, no gene assigned.
- KLMA 20009 translocate 2 → KLMA 20009 translocate 3 in the cytoplasm. KLMA_20009_Post_translation_PSTA_sec_SEC61SEC63C_complex, no gene assigned.
- KLMA 20023 peptide → KLMA 20023 folding in the cytoplasm. KLMA_20023 folding into c, no gene assigned.
- KLMA 20023 folding → KLMA 20023 misfolding in the cytoplasm. KLMA_20023 Misfolding, no gene assigned.
- KLMA 20023 misfolding → KLMA 20023 subunit in the cytoplasm. KLMA_20023 Misfolding, no gene assigned.
- 1147 ATP + 1147 H2O + KLMA 20023 subunit → 1147 H+ + 1147 ADP + 1147 phosphate + 48 L-glycine + 72 L-serine + 60 L-glutamate + 38 L-glutamine + 54 L-aspartate + 54 L-alanine + 43 L-asparagine + 38 L-arginine + 46 L-threonine + 11 L-cysteine + 20 L-tryptophan + 18 L-methionine + 87 L-leucine + 55 L-valine + 56 L-isoleucine + 68 L-lysine + 37 L-proline + 16 L-histidine + 31 L-phenylalanine + 32 L-tyrosine in the cytoplasm. r_KLMA_20023_subunit_degradation, no gene assigned.
- KLMA 20033 peptide → KLMA 20033 translocate 1 in the cytoplasm. KLMA_20033_Post_translation_PSTA_sec_RAC_complex, no gene assigned.
- ATP + H2O + KLMA 20033 translocate 1 → H+ + ADP + phosphate + KLMA 20033 translocate 2 in the cytoplasm. KLMA_20033_Post_translation_PSTA_sec_Ssa1_Ydj1_Snl1_complex, no gene assigned.
- KLMA 20033 translocate 2 → KLMA 20033 translocate 3 in the cytoplasm. KLMA_20033_Post_translation_PSTA_sec_SEC61SEC63C_complex, no gene assigned.
- KLMA 20042 peptide → KLMA 20042 folding in the cytoplasm. KLMA_20042 folding into c, no gene assigned.
- KLMA 20042 folding → KLMA 20042 misfolding in the cytoplasm. KLMA_20042 Misfolding, no gene assigned.
- KLMA 20042 misfolding → KLMA 20042 subunit in the cytoplasm. KLMA_20042 Misfolding, no gene assigned.
- 679 ATP + 679 H2O + KLMA 20042 subunit → 679 H+ + 679 ADP + 679 phosphate + 35 L-glycine + 34 L-serine + 33 L-glutamate + 16 L-glutamine + 34 L-aspartate + 38 L-alanine + 25 L-asparagine + 27 L-arginine + 30 L-threonine + 4 L-cysteine + 5 L-tryptophan + 12 L-methionine + 44 L-leucine + 40 L-valine + 31 L-isoleucine + 29 L-lysine + 34 L-proline + 17 L-histidine + 21 L-phenylalanine + 15 L-tyrosine in the cytoplasm. r_KLMA_20042_subunit_degradation, no gene assigned.
- KLMA 20046 peptide → KLMA 20046 folding in the cytoplasm. KLMA_20046 folding into c, no gene assigned.
- KLMA 20046 folding → KLMA 20046 misfolding in the cytoplasm. KLMA_20046 Misfolding, no gene assigned.
- KLMA 20046 misfolding → KLMA 20046 subunit in the cytoplasm. KLMA_20046 Misfolding, no gene assigned.
- 921 ATP + 921 H2O + KLMA 20046 subunit → 921 H+ + 921 ADP + 921 phosphate + 70 L-glycine + 47 L-serine + 48 L-glutamate + 30 L-glutamine + 37 L-aspartate + 62 L-alanine + 22 L-asparagine + 31 L-arginine + 38 L-threonine + 5 L-cysteine + 5 L-tryptophan + 12 L-methionine + 62 L-leucine + 62 L-valine + 40 L-isoleucine + 42 L-lysine + 31 L-proline + 19 L-histidine + 28 L-phenylalanine + 19 L-tyrosine in the cytoplasm. r_KLMA_20046_subunit_degradation, no gene assigned.
- KLMA 20048 peptide → KLMA 20048 translocate 1 in the cytoplasm. KLMA_20048_Post_translation_PSTA_sec_RAC_complex, no gene assigned.
- ATP + H2O + KLMA 20048 translocate 1 → H+ + ADP + phosphate + KLMA 20048 translocate 2 in the cytoplasm. KLMA_20048_Post_translation_PSTA_sec_Ssa1_Ydj1_Snl1_complex, no gene assigned.
- KLMA 20048 translocate 2 → KLMA 20048 translocate 3 in the cytoplasm. KLMA_20048_Post_translation_PSTA_sec_SEC61SEC63C_complex, no gene assigned.
- KLMA 20050 peptide → KLMA 20050 folding in the cytoplasm. KLMA_20050 folding into c, no gene assigned.
- KLMA 20050 folding → KLMA 20050 misfolding in the cytoplasm. KLMA_20050 Misfolding, no gene assigned.
- KLMA 20050 misfolding → KLMA 20050 subunit in the cytoplasm. KLMA_20050 Misfolding, no gene assigned.
- 447 ATP + 447 H2O + KLMA 20050 subunit → 447 H+ + 447 ADP + 447 phosphate + 18 L-glycine + 22 L-serine + 29 L-glutamate + 18 L-glutamine + 29 L-aspartate + 17 L-alanine + 17 L-asparagine + 15 L-arginine + 10 L-threonine + 3 L-cysteine + 5 L-tryptophan + 12 L-methionine + 25 L-leucine + 11 L-valine + 21 L-isoleucine + 32 L-lysine + 12 L-proline + 14 L-histidine + 15 L-phenylalanine + 20 L-tyrosine in the cytoplasm. r_KLMA_20050_subunit_degradation, no gene assigned.
- KLMA 20074 peptide → KLMA 20074 folding in the cytoplasm. KLMA_20074 folding into c, no gene assigned.
- KLMA 20074 folding → KLMA 20074 misfolding in the cytoplasm. KLMA_20074 Misfolding, no gene assigned.
- KLMA 20074 misfolding → KLMA 20074 subunit in the cytoplasm. KLMA_20074 Misfolding, no gene assigned.
- 1470 ATP + 1470 H2O + KLMA 20074 subunit → 1470 H+ + 1470 ADP + 1470 phosphate + 68 L-glycine + 134 L-serine + 82 L-glutamate + 49 L-glutamine + 55 L-aspartate + 62 L-alanine + 60 L-asparagine + 50 L-arginine + 43 L-threonine + 11 L-cysteine + 13 L-tryptophan + 25 L-methionine + 95 L-leucine + 92 L-valine + 61 L-isoleucine + 61 L-lysine + 61 L-proline + 34 L-histidine + 50 L-phenylalanine + 26 L-tyrosine in the cytoplasm. r_KLMA_20074_subunit_degradation, no gene assigned.
- KLMA 20085 peptide → KLMA 20085 translocate 1 in the cytoplasm. KLMA_20085 signal peptide recognition, no gene assigned.
- KLMA 20085 translocate 1 → KLMA 20085 translocate 2 in the cytoplasm. KLMA_20085 signal peptide recognition, no gene assigned.
- 2 H2O + 2 GTP + KLMA 20085 translocate 2 → H+ + 2 phosphate + 2 GDP + KLMA 20085 translocate 3 in the cytoplasm. Biding of KLMA_20085-SRPC-SRC to the translocator SEC61C SRCPC and SRC dissociation, no gene assigned.
- 2 H2O + 2 GTP + KLMA 20085 translocate 2 → H+ + 2 phosphate + 2 GDP + KLMA 20085 translocate 3 in the cytoplasm. Biding of KLMA_20085-SRPC-SRC to the translocator SEC61C alternative SRCPC and SRC dissociation, no gene assigned.
- KLMA 20086 peptide → KLMA 20086 folding in the cytoplasm. KLMA_20086 folding into c, no gene assigned.
- KLMA 20086 folding → KLMA 20086 misfolding in the cytoplasm. KLMA_20086 Misfolding, no gene assigned.
- KLMA 20086 misfolding → KLMA 20086 subunit in the cytoplasm. KLMA_20086 Misfolding, no gene assigned.
- 464 ATP + 464 H2O + KLMA 20086 subunit → 464 H+ + 464 ADP + 464 phosphate + 28 L-glycine + 22 L-serine + 16 L-glutamate + 11 L-glutamine + 22 L-aspartate + 26 L-alanine + 17 L-asparagine + 17 L-arginine + 27 L-threonine + 6 L-cysteine + 2 L-tryptophan + 8 L-methionine + 43 L-leucine + 21 L-valine + 25 L-isoleucine + 12 L-lysine + 28 L-proline + 6 L-histidine + 10 L-phenylalanine + 11 L-tyrosine in the cytoplasm. r_KLMA_20086_subunit_degradation, no gene assigned.
- KLMA 20093 peptide → KLMA 20093 translocate 1 in the cytoplasm. KLMA_20093 signal peptide recognition, no gene assigned.
- KLMA 20093 translocate 1 → KLMA 20093 translocate 2 in the cytoplasm. KLMA_20093 signal peptide recognition, no gene assigned.
- 2 H2O + 2 GTP + KLMA 20093 translocate 2 → H+ + 2 phosphate + 2 GDP + KLMA 20093 translocate 3 in the cytoplasm. Biding of KLMA_20093-SRPC-SRC to the translocator SEC61C SRCPC and SRC dissociation, no gene assigned.
- 2 H2O + 2 GTP + KLMA 20093 translocate 2 → H+ + 2 phosphate + 2 GDP + KLMA 20093 translocate 3 in the cytoplasm. Biding of KLMA_20093-SRPC-SRC to the translocator SEC61C alternative SRCPC and SRC dissociation, no gene assigned.
- KLMA 20098 peptide → KLMA 20098 folding in the cytoplasm. KLMA_20098 folding into c, no gene assigned.
- KLMA 20098 folding → KLMA 20098 misfolding in the cytoplasm. KLMA_20098 Misfolding, no gene assigned.
- KLMA 20098 misfolding → KLMA 20098 subunit in the cytoplasm. KLMA_20098 Misfolding, no gene assigned.
- 338 ATP + 338 H2O + KLMA 20098 subunit → 338 H+ + 338 ADP + 338 phosphate + 12 L-glycine + 16 L-serine + 17 L-glutamate + 9 L-glutamine + 17 L-aspartate + 32 L-alanine + 10 L-asparagine + 11 L-arginine + 10 L-threonine + 6 L-tryptophan + 4 L-methionine + 29 L-leucine + 16 L-valine + 13 L-isoleucine + 25 L-lysine + 16 L-proline + 6 L-histidine + 5 L-phenylalanine + 7 L-tyrosine in the cytoplasm. r_KLMA_20098_subunit_degradation, no gene assigned.
- KLMA 20099 peptide → KLMA 20099 translocate 1 in the cytoplasm. KLMA_20099_Post_translation_PSTA_sec_RAC_complex, no gene assigned.
- ATP + H2O + KLMA 20099 translocate 1 → H+ + ADP + phosphate + KLMA 20099 translocate 2 in the cytoplasm. KLMA_20099_Post_translation_PSTA_sec_Ssa1_Ydj1_Snl1_complex, no gene assigned.
- KLMA 20099 translocate 2 → KLMA 20099 translocate 3 in the cytoplasm. KLMA_20099_Post_translation_PSTA_sec_SEC61SEC63C_complex, no gene assigned.
- KLMA 20110 peptide → KLMA 20110 folding in the cytoplasm. KLMA_20110 folding into c, no gene assigned.
- KLMA 20110 folding → KLMA 20110 misfolding in the cytoplasm. KLMA_20110 Misfolding, no gene assigned.
- KLMA 20110 misfolding → KLMA 20110 subunit in the cytoplasm. KLMA_20110 Misfolding, no gene assigned.
- 1008 ATP + 1008 H2O + KLMA 20110 subunit → 1008 H+ + 1008 ADP + 1008 phosphate + 39 L-glycine + 60 L-serine + 65 L-glutamate + 36 L-glutamine + 51 L-aspartate + 37 L-alanine + 53 L-asparagine + 42 L-arginine + 37 L-threonine + 9 L-cysteine + L-tryptophan + 14 L-methionine + 89 L-leucine + 46 L-valine + 55 L-isoleucine + 53 L-lysine + 33 L-proline + 13 L-histidine + 22 L-phenylalanine + 22 L-tyrosine in the cytoplasm. r_KLMA_20110_subunit_degradation, no gene assigned.
- KLMA 20114 peptide → KLMA 20114 translocate 1 in the cytoplasm. KLMA_20114 signal peptide recognition, no gene assigned.
- KLMA 20114 translocate 1 → KLMA 20114 translocate 2 in the cytoplasm. KLMA_20114 signal peptide recognition, no gene assigned.
- 2 H2O + 2 GTP + KLMA 20114 translocate 2 → H+ + 2 phosphate + 2 GDP + KLMA 20114 translocate 3 in the cytoplasm. Biding of KLMA_20114-SRPC-SRC to the translocator SEC61C SRCPC and SRC dissociation, no gene assigned.
- 2 H2O + 2 GTP + KLMA 20114 translocate 2 → H+ + 2 phosphate + 2 GDP + KLMA 20114 translocate 3 in the cytoplasm. Biding of KLMA_20114-SRPC-SRC to the translocator SEC61C alternative SRCPC and SRC dissociation, no gene assigned.
- KLMA 20129 peptide → KLMA 20129 translocate 1 in the cytoplasm. KLMA_20129_Post_translation_PSTA_sec_RAC_complex, no gene assigned.
- ATP + H2O + KLMA 20129 translocate 1 → H+ + ADP + phosphate + KLMA 20129 translocate 2 in the cytoplasm. KLMA_20129_Post_translation_PSTA_sec_Ssa1_Ydj1_Snl1_complex, no gene assigned.
- KLMA 20129 translocate 2 → KLMA 20129 translocate 3 in the cytoplasm. KLMA_20129_Post_translation_PSTA_sec_SEC61SEC63C_complex, no gene assigned.
- KLMA 20151 peptide → KLMA 20151 translocate 1 in the cytoplasm. KLMA_20151 signal peptide recognition, no gene assigned.
- KLMA 20151 translocate 1 → KLMA 20151 translocate 2 in the cytoplasm. KLMA_20151 signal peptide recognition, no gene assigned.
- 2 H2O + 2 GTP + KLMA 20151 translocate 2 → H+ + 2 phosphate + 2 GDP + KLMA 20151 translocate 3 in the cytoplasm. Biding of KLMA_20151-SRPC-SRC to the translocator SEC61C SRCPC and SRC dissociation, no gene assigned.
- 2 H2O + 2 GTP + KLMA 20151 translocate 2 → H+ + 2 phosphate + 2 GDP + KLMA 20151 translocate 3 in the cytoplasm. Biding of KLMA_20151-SRPC-SRC to the translocator SEC61C alternative SRCPC and SRC dissociation, no gene assigned.
- KLMA 20153 peptide → KLMA 20153 folding in the cytoplasm. KLMA_20153 folding into c, no gene assigned.
- KLMA 20153 folding → KLMA 20153 misfolding in the cytoplasm. KLMA_20153 Misfolding, no gene assigned.
- KLMA 20153 misfolding → KLMA 20153 subunit in the cytoplasm. KLMA_20153 Misfolding, no gene assigned.
- 556 ATP + 556 H2O + KLMA 20153 subunit → 556 H+ + 556 ADP + 556 phosphate + 27 L-glycine + 35 L-serine + 18 L-glutamate + 20 L-glutamine + 26 L-aspartate + 21 L-alanine + 33 L-asparagine + 16 L-arginine + 18 L-threonine + 6 L-cysteine + 10 L-tryptophan + 14 L-methionine + 48 L-leucine + 34 L-valine + 21 L-isoleucine + 22 L-lysine + 21 L-proline + 7 L-histidine + 12 L-phenylalanine + 20 L-tyrosine in the cytoplasm. r_KLMA_20153_subunit_degradation, no gene assigned.
- KLMA 20155 peptide → KLMA 20155 folding in the cytoplasm. KLMA_20155 folding into c, no gene assigned.
- KLMA 20155 folding → KLMA 20155 misfolding in the cytoplasm. KLMA_20155 Misfolding, no gene assigned.
- KLMA 20155 misfolding → KLMA 20155 subunit in the cytoplasm. KLMA_20155 Misfolding, no gene assigned.
- 917 ATP + 917 H2O + KLMA 20155 subunit → 917 H+ + 917 ADP + 917 phosphate + 45 L-glycine + 53 L-serine + 55 L-glutamate + 26 L-glutamine + 40 L-aspartate + 40 L-alanine + 32 L-asparagine + 36 L-arginine + 40 L-threonine + 16 L-cysteine + 3 L-tryptophan + 13 L-methionine + 79 L-leucine + 46 L-valine + 51 L-isoleucine + 42 L-lysine + 25 L-proline + 23 L-histidine + 25 L-phenylalanine + 17 L-tyrosine in the cytoplasm. r_KLMA_20155_subunit_degradation, no gene assigned.
- KLMA 20165 peptide → KLMA 20165 folding in the cytoplasm. KLMA_20165 folding into c, no gene assigned.
- KLMA 20165 folding → KLMA 20165 misfolding in the cytoplasm. KLMA_20165 Misfolding, no gene assigned.
- KLMA 20165 misfolding → KLMA 20165 subunit in the cytoplasm. KLMA_20165 Misfolding, no gene assigned.
- 295 ATP + 295 H2O + KLMA 20165 subunit → 295 H+ + 295 ADP + 295 phosphate + 16 L-glycine + 12 L-serine + 15 L-glutamate + 9 L-glutamine + 18 L-aspartate + 14 L-alanine + 7 L-asparagine + 9 L-arginine + 10 L-threonine + 4 L-cysteine + 2 L-tryptophan + 9 L-methionine + 23 L-leucine + 13 L-valine + 14 L-isoleucine + 24 L-lysine + 16 L-proline + 5 L-histidine + 5 L-phenylalanine + 3 L-tyrosine in the cytoplasm. r_KLMA_20165_subunit_degradation, no gene assigned.
- KLMA 20181 peptide → KLMA 20181 folding in the cytoplasm. KLMA_20181 folding into c, no gene assigned.
- KLMA 20181 folding → KLMA 20181 misfolding in the cytoplasm. KLMA_20181 Misfolding, no gene assigned.
- KLMA 20181 misfolding → KLMA 20181 subunit in the cytoplasm. KLMA_20181 Misfolding, no gene assigned.
- 479 ATP + 479 H2O + KLMA 20181 subunit → 479 H+ + 479 ADP + 479 phosphate + 30 L-glycine + 13 L-serine + 29 L-glutamate + 20 L-glutamine + 17 L-aspartate + 20 L-alanine + 14 L-asparagine + 20 L-arginine + 14 L-threonine + 8 L-cysteine + 8 L-tryptophan + 12 L-methionine + 35 L-leucine + 29 L-valine + 21 L-isoleucine + 20 L-lysine + 20 L-proline + 10 L-histidine + 20 L-phenylalanine + 10 L-tyrosine in the cytoplasm. r_KLMA_20181_subunit_degradation, no gene assigned.
- KLMA 20193 peptide → KLMA 20193 translocate 1 in the cytoplasm. KLMA_20193_Post_translation_PSTA_sec_RAC_complex, no gene assigned.
- ATP + H2O + KLMA 20193 translocate 1 → H+ + ADP + phosphate + KLMA 20193 translocate 2 in the cytoplasm. KLMA_20193_Post_translation_PSTA_sec_Ssa1_Ydj1_Snl1_complex, no gene assigned.
- KLMA 20193 translocate 2 → KLMA 20193 translocate 3 in the cytoplasm. KLMA_20193_Post_translation_PSTA_sec_SEC61SEC63C_complex, no gene assigned.
- KLMA 20202 peptide → KLMA 20202 translocate 1 in the cytoplasm. KLMA_20202_Post_translation_PSTA_sec_RAC_complex, no gene assigned.
- ATP + H2O + KLMA 20202 translocate 1 → H+ + ADP + phosphate + KLMA 20202 translocate 2 in the cytoplasm. KLMA_20202_Post_translation_PSTA_sec_Ssa1_Ydj1_Snl1_complex, no gene assigned.
- KLMA 20202 translocate 2 → KLMA 20202 translocate 3 in the cytoplasm. KLMA_20202_Post_translation_PSTA_sec_SEC61SEC63C_complex, no gene assigned.
- KLMA 20208 peptide → KLMA 20208 translocate 1 in the cytoplasm. KLMA_20208_Post_translation_PSTA_sec_RAC_complex, no gene assigned.
- ATP + H2O + KLMA 20208 translocate 1 → H+ + ADP + phosphate + KLMA 20208 translocate 2 in the cytoplasm. KLMA_20208_Post_translation_PSTA_sec_Ssa1_Ydj1_Snl1_complex, no gene assigned.
- KLMA 20208 translocate 2 → KLMA 20208 translocate 3 in the cytoplasm. KLMA_20208_Post_translation_PSTA_sec_SEC61SEC63C_complex, no gene assigned.
- KLMA 20220 peptide → KLMA 20220 folding in the cytoplasm. KLMA_20220 folding into c, no gene assigned.
- KLMA 20220 folding → KLMA 20220 misfolding in the cytoplasm. KLMA_20220 Misfolding, no gene assigned.
- KLMA 20220 misfolding → KLMA 20220 subunit in the cytoplasm. KLMA_20220 Misfolding, no gene assigned.
- 534 ATP + 534 H2O + KLMA 20220 subunit → 534 H+ + 534 ADP + 534 phosphate + 49 L-glycine + 26 L-serine + 25 L-glutamate + 16 L-glutamine + 16 L-aspartate + 42 L-alanine + 17 L-asparagine + 14 L-arginine + 21 L-threonine + 6 L-cysteine + 11 L-methionine + 38 L-leucine + 34 L-valine + 26 L-isoleucine + 30 L-lysine + 15 L-proline + 5 L-histidine + 13 L-phenylalanine + 8 L-tyrosine in the cytoplasm. r_KLMA_20220_subunit_degradation, no gene assigned.
- KLMA 20221 peptide → KLMA 20221 translocate 1 in the cytoplasm. KLMA_20221 signal peptide recognition, no gene assigned.
- KLMA 20221 translocate 1 → KLMA 20221 translocate 2 in the cytoplasm. KLMA_20221 signal peptide recognition, no gene assigned.
- 2 H2O + 2 GTP + KLMA 20221 translocate 2 → H+ + 2 phosphate + 2 GDP + KLMA 20221 translocate 3 in the cytoplasm. Biding of KLMA_20221-SRPC-SRC to the translocator SEC61C SRCPC and SRC dissociation, no gene assigned.
- 2 H2O + 2 GTP + KLMA 20221 translocate 2 → H+ + 2 phosphate + 2 GDP + KLMA 20221 translocate 3 in the cytoplasm. Biding of KLMA_20221-SRPC-SRC to the translocator SEC61C alternative SRCPC and SRC dissociation, no gene assigned.
- KLMA 20246 peptide → KLMA 20246 folding in the cytoplasm. KLMA_20246 folding into c, no gene assigned.
- KLMA 20246 folding → KLMA 20246 misfolding in the cytoplasm. KLMA_20246 Misfolding, no gene assigned.
- KLMA 20246 misfolding → KLMA 20246 subunit in the cytoplasm. KLMA_20246 Misfolding, no gene assigned.
- 516 ATP + 516 H2O + KLMA 20246 subunit → 516 H+ + 516 ADP + 516 phosphate + 19 L-glycine + 36 L-serine + 31 L-glutamate + 15 L-glutamine + 23 L-aspartate + 30 L-alanine + 17 L-asparagine + 12 L-arginine + 31 L-threonine + 4 L-cysteine + 6 L-tryptophan + 7 L-methionine + 43 L-leucine + 20 L-valine + 17 L-isoleucine + 31 L-lysine + 17 L-proline + 7 L-histidine + 20 L-phenylalanine + 12 L-tyrosine in the cytoplasm. r_KLMA_20246_subunit_degradation, no gene assigned.
- KLMA 20256 peptide → KLMA 20256 folding in the cytoplasm. KLMA_20256 folding into c, no gene assigned.
- KLMA 20256 folding → KLMA 20256 misfolding in the cytoplasm. KLMA_20256 Misfolding, no gene assigned.
- KLMA 20256 misfolding → KLMA 20256 subunit in the cytoplasm. KLMA_20256 Misfolding, no gene assigned.
- 1173 ATP + 1173 H2O + KLMA 20256 subunit → 1173 H+ + 1173 ADP + 1173 phosphate + 55 L-glycine + 54 L-serine + 65 L-glutamate + 44 L-glutamine + 60 L-aspartate + 53 L-alanine + 49 L-asparagine + 44 L-arginine + 45 L-threonine + 5 L-cysteine + 17 L-tryptophan + 15 L-methionine + 80 L-leucine + 53 L-valine + 70 L-isoleucine + 59 L-lysine + 36 L-proline + 23 L-histidine + 41 L-phenylalanine + 36 L-tyrosine in the cytoplasm. r_KLMA_20256_subunit_degradation, no gene assigned.
- KLMA 20258 peptide → KLMA 20258 translocate 1 in the cytoplasm. KLMA_20258_Post_translation_PSTA_sec_RAC_complex, no gene assigned.
- ATP + H2O + KLMA 20258 translocate 1 → H+ + ADP + phosphate + KLMA 20258 translocate 2 in the cytoplasm. KLMA_20258_Post_translation_PSTA_sec_Ssa1_Ydj1_Snl1_complex, no gene assigned.
- KLMA 20258 translocate 2 → KLMA 20258 translocate 3 in the cytoplasm. KLMA_20258_Post_translation_PSTA_sec_SEC61SEC63C_complex, no gene assigned.
- KLMA 20259 peptide → KLMA 20259 folding in the cytoplasm. KLMA_20259 folding into c, no gene assigned.
- KLMA 20259 folding → KLMA 20259 misfolding in the cytoplasm. KLMA_20259 Misfolding, no gene assigned.
- KLMA 20259 misfolding → KLMA 20259 subunit in the cytoplasm. KLMA_20259 Misfolding, no gene assigned.
- 646 ATP + 646 H2O + KLMA 20259 subunit → 646 H+ + 646 ADP + 646 phosphate + 37 L-glycine + 42 L-serine + 35 L-glutamate + 17 L-glutamine + 32 L-aspartate + 27 L-alanine + 13 L-asparagine + 17 L-arginine + 25 L-threonine + 5 L-cysteine + 8 L-tryptophan + 11 L-methionine + 38 L-leucine + 27 L-valine + 37 L-isoleucine + 36 L-lysine + 30 L-proline + 13 L-histidine + 28 L-phenylalanine + 20 L-tyrosine in the cytoplasm. r_KLMA_20259_subunit_degradation, no gene assigned.
- KLMA 20262 peptide → KLMA 20262 translocate 1 in the cytoplasm. KLMA_20262_Post_translation_PSTA_sec_RAC_complex, no gene assigned.
- ATP + H2O + KLMA 20262 translocate 1 → H+ + ADP + phosphate + KLMA 20262 translocate 2 in the cytoplasm. KLMA_20262_Post_translation_PSTA_sec_Ssa1_Ydj1_Snl1_complex, no gene assigned.
- KLMA 20262 translocate 2 → KLMA 20262 translocate 3 in the cytoplasm. KLMA_20262_Post_translation_PSTA_sec_SEC61SEC63C_complex, no gene assigned.
- KLMA 20272 peptide → KLMA 20272 translocate 1 in the cytoplasm. KLMA_20272 signal peptide recognition, no gene assigned.
- KLMA 20272 translocate 1 → KLMA 20272 translocate 2 in the cytoplasm. KLMA_20272 signal peptide recognition, no gene assigned.
- 2 H2O + 2 GTP + KLMA 20272 translocate 2 → H+ + 2 phosphate + 2 GDP + KLMA 20272 translocate 3 in the cytoplasm. Biding of KLMA_20272-SRPC-SRC to the translocator SEC61C SRCPC and SRC dissociation, no gene assigned.
- 2 H2O + 2 GTP + KLMA 20272 translocate 2 → H+ + 2 phosphate + 2 GDP + KLMA 20272 translocate 3 in the cytoplasm. Biding of KLMA_20272-SRPC-SRC to the translocator SEC61C alternative SRCPC and SRC dissociation, no gene assigned.
- KLMA 20276 peptide → KLMA 20276 folding in the cytoplasm. KLMA_20276 folding into c, no gene assigned.
- KLMA 20276 folding → KLMA 20276 misfolding in the cytoplasm. KLMA_20276 Misfolding, no gene assigned.
- KLMA 20276 misfolding → KLMA 20276 subunit in the cytoplasm. KLMA_20276 Misfolding, no gene assigned.
- 799 ATP + 799 H2O + KLMA 20276 subunit → 799 H+ + 799 ADP + 799 phosphate + 31 L-glycine + 49 L-serine + 45 L-glutamate + 27 L-glutamine + 41 L-aspartate + 30 L-alanine + 29 L-asparagine + 25 L-arginine + 28 L-threonine + 12 L-cysteine + 13 L-tryptophan + 13 L-methionine + 66 L-leucine + 35 L-valine + 38 L-isoleucine + 35 L-lysine + 35 L-proline + 17 L-histidine + 25 L-phenylalanine + 22 L-tyrosine in the cytoplasm. r_KLMA_20276_subunit_degradation, no gene assigned.
- KLMA 20284 peptide → KLMA 20284 translocate 1 in the cytoplasm. KLMA_20284 signal peptide recognition, no gene assigned.
- KLMA 20284 translocate 1 → KLMA 20284 translocate 2 in the cytoplasm. KLMA_20284 signal peptide recognition, no gene assigned.
- 2 H2O + 2 GTP + KLMA 20284 translocate 2 → H+ + 2 phosphate + 2 GDP + KLMA 20284 translocate 3 in the cytoplasm. Biding of KLMA_20284-SRPC-SRC to the translocator SEC61C SRCPC and SRC dissociation, no gene assigned.
- 2 H2O + 2 GTP + KLMA 20284 translocate 2 → H+ + 2 phosphate + 2 GDP + KLMA 20284 translocate 3 in the cytoplasm. Biding of KLMA_20284-SRPC-SRC to the translocator SEC61C alternative SRCPC and SRC dissociation, no gene assigned.
- KLMA 20288 peptide → KLMA 20288 folding in the cytoplasm. KLMA_20288 folding into c, no gene assigned.
- KLMA 20288 folding → KLMA 20288 misfolding in the cytoplasm. KLMA_20288 Misfolding, no gene assigned.
- KLMA 20288 misfolding → KLMA 20288 subunit in the cytoplasm. KLMA_20288 Misfolding, no gene assigned.
- 640 ATP + 640 H2O + KLMA 20288 subunit → 640 H+ + 640 ADP + 640 phosphate + 34 L-glycine + 35 L-serine + 31 L-glutamate + 11 L-glutamine + 36 L-aspartate + 34 L-alanine + 22 L-asparagine + 13 L-arginine + 32 L-threonine + 2 L-cysteine + 4 L-tryptophan + 7 L-methionine + 49 L-leucine + 38 L-valine + 41 L-isoleucine + 42 L-lysine + 20 L-proline + 13 L-histidine + 16 L-phenylalanine + 14 L-tyrosine in the cytoplasm. r_KLMA_20288_subunit_degradation, no gene assigned.
- KLMA 20290 peptide → KLMA 20290 folding in the cytoplasm. KLMA_20290 folding into c, no gene assigned.
- KLMA 20290 folding → KLMA 20290 misfolding in the cytoplasm. KLMA_20290 Misfolding, no gene assigned.
- KLMA 20290 misfolding → KLMA 20290 subunit in the cytoplasm. KLMA_20290 Misfolding, no gene assigned.
- 445 ATP + 445 H2O + KLMA 20290 subunit → 445 H+ + 445 ADP + 445 phosphate + 28 L-glycine + 19 L-serine + 22 L-glutamate + 7 L-glutamine + 22 L-aspartate + 33 L-alanine + 8 L-asparagine + 19 L-arginine + 9 L-threonine + 9 L-cysteine + 2 L-tryptophan + 8 L-methionine + 33 L-leucine + 21 L-valine + 27 L-isoleucine + 20 L-lysine + 19 L-proline + 10 L-histidine + 14 L-phenylalanine + 14 L-tyrosine in the cytoplasm. r_KLMA_20290_subunit_degradation, no gene assigned.